1349827.3 (emmamglass/PATHGENN): Aminobenzoate degradation
Organism: Campylobacter jejuni subsp. jejuni M129
7 reactions and 8 genes.
The model file names no subsystems; reactions are grouped by the subsystem or pathway that their identifiers have in BiGG, VMH, KEGG or MetaCyc, so a group may be only a fragment of its pathway.
Gene identifiers with a prefix, such as lagg:B0E33_10030, appear to be sequence matches in KEGG and can belong to other species.

- Benzamide + H2O → Benzoate + NH3 in the cytosol. Acylamide aminohydrolase (EC 3.5.1.4), encoded by lagg:B0E33_10030 or vei:Veis_0353.
- Cyanobenzene + 2 H2O ⇌ NH3 + Benzoate in the cytosol. Nitrile aminohydrolase (EC 3.5.5.1), encoded by cji:CJSA_0999.
- 4-Hydroxybenzoate + H+ → Phenol + CO2 in the cytosol. 4-Hydroxybenzoate Carboxy-Lyase (Phenol-Forming) (EC 4.1.1.61), encoded by cjl:PJ17_03725.
- Benzoyl phosphate + H2O → Phosphate + H+ + Benzoate in the cytosol. Benzoyl phosphate phosphohydrolase (EC 3.6.1.7), encoded by laca:LAC1533_1324.
- 4-Nitrophenyl phosphate + H2O ⇌ PNP + Phosphate in the cytosol. 4-Nitrophenylphosphatase (EC 3.1.3.1, 3.1.3.2, 3.1.3.41), encoded by trd:THERU_05875.
- (S)-Mandelate + FMN ⇌ Benzoylformate + FMNH2 in the cytosol. (S)-2-Hydroxy-2-Phenylacetate:Acceptor 2-Oxidoreductase (EC 1.1.99.31), encoded by bhm:D558_0941.
- Vanillin + H2O + NAD ⇌ Vanillate + NADH + 2 H+ in the cytosol. vanillin:NAD oxidoreductase (EC 1.2.1.67), encoded by phr:C6569_00880.

Genes: lagg:B0E33_10030, vei:Veis_0353, cjl:PJ17_03725, laca:LAC1533_1324, cji:CJSA_0999, trd:THERU_05875, bhm:D558_0941, phr:C6569_00880